Pathway: Histidine metabolism - Streptococcus dysgalactiae subsp. equisimilis GGS_124
KEGG pathway sds00340
Organism: Streptococcus dysgalactiae subsp. equisimilis GGS_124 (Prokaryotes > Bacteria > Bacilli > Streptococcus)
Genes are placed on KEGG's reference pathway by orthology. The organism may not use every step.
Class: Metabolism > Amino acid metabolism

[Histidine degradation, histidine => N-formiminoglutamate => glutamate (module M00045, complete in this genome)]
(1) L-Histidine => Urocanate. L-Histidine <=> Urocanate + Ammonia (R01168, EC 4.3.1.3). Catalysed by histidine ammonia-lyase: hutH (SDEG_2062).
(2) Urocanate => 4-Imidazolone-5-propanoate. 4-Imidazolone-5-propanoate <=> Urocanate + H2O (R02914, EC 4.2.1.49). Catalysed by urocanate hydratase: hutU (SDEG_2056).
(3) 4-Imidazolone-5-propanoate => N-Formimino-L-glutamate. 4-Imidazolone-5-propanoate + H2O <=> N-Formimino-L-glutamate (R02288, EC 3.5.2.7). Catalysed by imidazolonepropionase: hutI (SDEG_2055).
(4) N-Formimino-L-glutamate => N-Formyl-L-glutamate. Reaction R02286. No gene is listed for this step.
(5) N-Formyl-L-glutamate => L-Glutamate. Reaction R00525. No gene is listed for this step.
Alternative to steps 4-5: N-Formimino-L-glutamate => L-Glutamate. N-Formimino-L-glutamate + H2O <=> L-Glutamate + Formamide (R02285, EC 3.5.3.8). Catalysed by formiminoglutamase: hutG (SDEG_2063). Alternatively: 5-Formiminotetrahydrofolate + L-Glutamate <=> Tetrahydrofolate + N-Formimino-L-glutamate (R02287, EC 2.1.2.5). Catalysed by glutamate formiminotransferase / 5-formyltetrahydrofolate cyclo-ligase: SDEG_2057.

[Modules complete in this genome]
Histidine degradation, histidine => N-formiminoglutamate => glutamate (M00045)
